One subsystem of Path2Models BMID000000142475, a genome-scale metabolic model of Lactobacillus casei (strain BD-II): 18 reactions and 68 genes.
The model assigns no subsystems; reactions are grouped by the KEGG pathway of their KEGG reaction, so a group may be only a fragment of its pathway. Arrows are two-way because the pipeline did not curate directions.

1. D-fructose-1,6-bisphosphate D-glyceraldehyde-3-phosphate-lyase (glycerone-phosphate-forming), EC 4.1.2.13
   D-fructofuranose 1,6-bisphosphate(4-) <-> D-glyceraldehyde 3-phosphate + glycerone phosphate  (intracellular)
   Genes: LCBD_0351 or LCBD_0396 or LCBD_0409 or LCBD_0433 or LCBD_0499

2. D-glyceraldehyde-3-phosphate aldose-ketose-isomerase, EC 5.3.1.1
   glycerone phosphate <-> D-glyceraldehyde 3-phosphate  (intracellular)
   Genes: LCBD_1112

3. D-Fructose 1-phosphate D-glyceraldehyde-3-phosphate-lyase, EC 4.1.2.13
   D-glyceraldehyde + glycerone phosphate <-> D-fructofuranose 1-phosphate(2-)  (intracellular)
   Genes: LCBD_0351 or LCBD_0396 or LCBD_0409 or LCBD_0433 or LCBD_0499

4. Protein-N(pai)-phosphohistidine:sugar N(pai)-phosphotransferase, EC 2.7.1.69
   2 H(+) + Protein histidine + D-fructofuranose 1-phosphate(2-) <-> beta-D-fructofuranose + Protein N(pi)-phospho-L-histidine  (intracellular)
   Genes: LCBD_0397 or LCBD_0398 or LCBD_0399 or LCBD_0410 or LCBD_1547

5. Protein-N(pai)-phosphohistidine:sugar N(pai)-phosphotransferase, EC 2.7.1.69
   2 H(+) + Protein histidine + D-sorbitol-6-phosphate <-> D-mannitol + Protein N(pi)-phospho-L-histidine  (intracellular)
   Genes: LCBD_0455 or LCBD_3122 or LCBD_3124

6. Protein-N(pai)-phosphohistidine:sugar N(pai)-phosphotransferase, EC 2.7.1.69
   2 H(+) + D-mannopyranose 6-phosphate(2-) + Protein histidine <-> D-mannopyranose + Protein N(pi)-phospho-L-histidine  (intracellular)
   Genes: LCBD_0290 or LCBD_0291 or LCBD_0292 or LCBD_0293 or LCBD_0388 or LCBD_0390 or LCBD_0391 or LCBD_0415 or LCBD_0416 or LCBD_0417 or LCBD_0418 or LCBD_0445 or LCBD_0446 or LCBD_0471 or LCBD_0472 or LCBD_0473 or LCBD_0475 or LCBD_0634 or LCBD_0635 or LCBD_2850 or LCBD_2851 or LCBD_2852 or LCBD_2949 or LCBD_2950 or LCBD_2951 or LCBD_2952 or LCBD_2962 or LCBD_2963 or LCBD_2964 or LCBD_2965 or LCBD_2992 or LCBD_2994 or LCBD_3053 or LCBD_3054 or LCBD_3055

7. Protein-N(pai)-phosphohistidine:sugar N(pai)-phosphotransferase, EC 2.7.1.69
   2 H(+) + D-glucitol 6-phosphate + Protein histidine <-> D-glucitol + Protein N(pi)-phospho-L-histidine  (intracellular)
   Genes: LCBD_1004 or LCBD_2930 or LCBD_2931 or LCBD_2932

8. Protein-N(pai)-phosphohistidine:sugar N(pai)-phosphotransferase, EC 2.7.1.69
   2 H(+) + Protein histidine + L-sorbose 1-phosphate <-> L-sorbopyranose + Protein N(pi)-phospho-L-histidine  (intracellular)
   Genes: LCBD_0428 or LCBD_0429 or LCBD_0430 or LCBD_0431

9. ATP:D-mannose 6-phosphotransferase, EC 2.7.1.1, 2.7.1.7
   H(+) + D-mannopyranose 6-phosphate(2-) + ADP <-> D-mannopyranose + ATP  (intracellular)
   Genes: LCBD_0290 or LCBD_0291 or LCBD_0292 or LCBD_0293 or LCBD_0388 or LCBD_0390 or LCBD_0391 or LCBD_0415 or LCBD_0416 or LCBD_0417 or LCBD_0418 or LCBD_0445 or LCBD_0446 or LCBD_0471 or LCBD_0472 or LCBD_0473 or LCBD_0475 or LCBD_0634 or LCBD_0635 or LCBD_2850 or LCBD_2851 or LCBD_2852 or LCBD_2949 or LCBD_2950 or LCBD_2951 or LCBD_2952 or LCBD_2962 or LCBD_2963 or LCBD_2964 or LCBD_2965 or LCBD_2992 or LCBD_2994 or LCBD_3053 or LCBD_3054 or LCBD_3055

10. ATP:D-fructose 1-phosphotransferase, EC 2.7.1.3
   H(+) + ADP + D-fructofuranose 1-phosphate(2-) <-> beta-D-fructofuranose + ATP  (intracellular)
   Genes: LCBD_0397 or LCBD_0398 or LCBD_0399 or LCBD_0410 or LCBD_1547

11. ATP:D-fructose-1-phosphate 6-phosphotransferase, EC 2.7.1.56
   H(+) + D-fructofuranose 1,6-bisphosphate(4-) + ADP <-> ATP + D-fructofuranose 1-phosphate(2-)  (intracellular)
   Genes: LCBD_1548 or LCBD_2844

12. L-Fuculose-1-phosphate lactaldehyde-lyase, EC 4.1.2.17
   (S)-lactaldehyde + glycerone phosphate <-> L-fuculose 1-phosphate(2-)  (intracellular)
   Genes: LCBD_2862

13. ATP:D-fructose-6-phosphate 1-phosphotransferase, EC 2.7.1.11
   H(+) + D-fructofuranose 1,6-bisphosphate(4-) + ADP <-> ATP + beta-D-fructofuranose 6-phosphate(2-)  (intracellular)
   Genes: LCBD_1563 or LCBD_2186

14. D-Fructose-1,6-bisphosphate 1-phosphohydrolase, EC 3.1.3.11
   H2O + D-fructofuranose 1,6-bisphosphate(4-) <-> beta-D-fructofuranose 6-phosphate(2-) + phosphate  (intracellular)
   Genes: LCBD_2186 or LCBD_1563

15. D-Mannitol-1-phosphate:NAD+ 5-oxidoreductase, EC 1.1.1.140, 1.1.1.17
   H(+) + NADH(2-) + beta-D-fructofuranose 6-phosphate(2-) <-> NAD(+) + D-sorbitol-6-phosphate  (intracellular)
   Genes: LCBD_0456 or LCBD_3121

16. D-sorbitol-6-phosphate:NAD 2-oxidoreductase, EC 1.1.1.140
   H(+) + NADH(2-) + beta-D-fructofuranose 6-phosphate(2-) <-> D-glucitol 6-phosphate + NAD(+)  (intracellular)
   Genes: LCBD_0427 or LCBD_2935

17. D-mannose-6-phosphate aldose-ketose-isomerase, EC 5.3.1.8
   beta-D-fructofuranose 6-phosphate(2-) <-> D-mannopyranose 6-phosphate(2-)  (intracellular)
   Genes: LCBD_0285 or LCBD_0632

18. diphosphate:D-fructose-6-phosphate 1-phosphotransferase, EC 2.7.1.90
   H(+) + D-fructofuranose 1,6-bisphosphate(4-) + phosphate <-> diphosphate(3-) + beta-D-fructofuranose 6-phosphate(2-)  (intracellular)
   Genes: LCBD_1563 or LCBD_2186

Subsystem: Fructose and mannose metabolism